Path2Models BMID000000141602: Penicillin and cephalosporin biosynthesis
Organism: Chloroflexus aggregans (strain MD-66 / DSM 9485)
3 reactions and 5 genes.
The model assigns no subsystems; reactions are grouped by the KEGG pathway of their KEGG reaction, so a group may be only a fragment of its pathway. Arrows are two-way because the pipeline did not curate directions.

1. Penicillin amidohydrolase (MNXR56509_i), EC 3.5.1.11
   H2O + penicillin <=> 6-aminopenicillanic acid zwitterion + fatty acid anion  (intracellular)
   Genes: Cagg_0786 or Cagg_3068

2. Acyl-CoA:isopenicillin N N-acyltransferase (MNXR60098_i), EC 2.3.1.164
   CoA + L-2-aminoadipate + penicillin <=> isopenicillin N(1-) + H2O + acyl-CoA  (intracellular)
   Genes: Cagg_1512 or Cagg_1938

3. R04147 (MNXR15573_i), EC 5.1.1.17
   isopenicillin N(1-) <=> penicillin N(1-)  (intracellular)
   Genes: Cagg_2502

Genes: Cagg_0786, Cagg_3068, Cagg_1512, Cagg_1938, Cagg_2502